KBase model GCF_000828635.1: D-Glutamine and D-glutamate metabolism
Organism: Sulfuritalea hydrogenivorans sk43H
3 reactions and 3 genes.
The model file names no subsystems; reactions are grouped by the subsystem or pathway that their identifiers have in BiGG, VMH, KEGG or MetaCyc, so a group may be only a fragment of its pathway.

1. UDP-N-acetylmuramate:L-alanine ligase (ADP-forming) (rxn02286_c0), EC 6.3.2.8
   ATP + L-Alanine + UDP-MurNAc → ADP + Phosphate + H+ + UDP-N-acetylmuramoyl-L-alanine  (cytosol)
   Genes: SUTH_RS15295

2. UDP-N-acetylmuramoyl-L-alanine:D-glutamate ligase(ADP-forming) (rxn02008_c0), EC 6.3.2.9
   ATP + D-Glutamate + UDP-N-acetylmuramoyl-L-alanine → ADP + Phosphate + H+ + UDP-N-acetylmuramoyl-L-alanyl-D-glutamate  (cytosol)
   Genes: SUTH_RS15310

3. glutamate racemase (rxn00193_c0), EC 5.1.1.3
   L-Glutamate ⇌ D-Glutamate  (cytosol)
   Genes: SUTH_RS11510